One subsystem of AGORA2 Bifidobacterium longum subsp longum 44B, a genome-scale metabolic model of Bifidobacterium longum subsp longum 44B, version 2.01: 3 reactions and 3 genes.

1. 6-phospho-3-hexuloisomerase, EC 5.3.1.27
   D-arabino-6-Phospho-hex-3-ulose <=> D-Fructose 6-phosphate  (cytosol)
   Genes: HMPREF1312_RS00045 or WP_007055684.1

2. alpha,beta-Dihydroxyethyl-TPP:formaldehyde glycolaldehydetransferase
   alpha,beta-Dihydroxyethyl-ThDP + formaldehyde <=> glycerone + H+ + Thiamine diphosphate  (cytosol)
   Genes: WP_007058496.1

3. D-Xylulose-5-phosphate:formaldehyde glycolaldehydetransferase
   formaldehyde + D-xylulose 5-phosphate(2-) <=> glycerone + Glyceraldehyde 3-phosphate  (cytosol)
   Genes: WP_007058496.1

Genes: HMPREF1312_RS00045, WP_007055684.1, WP_007058496.1

Subsystem: Methane metabolism